One subsystem of SRR9274781.asm1 (Gibbons-Lab/2021_microbiome_course_data), a genome-scale metabolic model of an organism or community that the file does not name: 12 reactions and 9 genes.
The model file names no subsystems; reactions are grouped by the subsystem or pathway that their identifiers have in BiGG, VMH, KEGG or MetaCyc, so a group may be only a fragment of its pathway.

1. Agmatine deaminase, EC 3.5.3.12
   Agmatine + H2O => N-Carbamoylputrescine + Ammonium  (cytosol)
   Genes: k141_2745_20

2. N-carbamoylputrescine amidohydrolase
   N-Carbamoylputrescine + 2 H2O + H+ => Bicarbonate + Ammonium + Putrescine  (cytosol)
   Genes: k141_2745_19

3. Allantoinase, EC 3.5.2.5
   Allantoin + H2O => Allantoate + H+  (cytosol)
   Genes: k141_1812_45

4. Glycine cleavage system, cytosol, EC 1.4.4.2, 1.8.1.4, 2.1.2.10
   CO2 + 5,10-Methylenetetrahydrofolate + NADH + Ammonium => Glycine + NAD+ + 5,6,7,8-Tetrahydrofolate  (cytosol)
   Genes: k141_2651_60

5. NADH:flavorubredoxin oxidoreductase, EC 1.7.1.14
   H+ + NADH + 2 Nitric oxide => H2O + Nitrous oxide + NAD+  (cytosol)
   Genes: k141_3421_2 or (k141_1855_132 and k141_3421_2)

6. Nitrous oxide reductase (nadh), EC 1.7.99.6
   H+ + Nitrous oxide + NADH => H2O + Nitrogen + NAD+  (cytosol)
   Genes: k141_858_28

7. Nitrite Reductase (NADPH), EC 1.7.1.4
   5 H+ + 3 NADPH + Nitrite => 2 H2O + 3 NADP+ + Ammonium  (cytosol)
   Genes: k141_1855_132

8. Nitrite reductase (NADH)
   4 H+ + 3 NADH + Nitrite => H2O + 3 NAD+ + Ammonium hydroxide  (cytosol)
   Genes: k141_1855_132

9. Nitrite reductase (NADPH), EC 1.7.1.4
   4 H+ + 3 NADPH + Nitrite => H2O + 3 NADP+ + Ammonium hydroxide  (cytosol)
   Genes: k141_1855_132

10. Ureidoglycolate hydrolase, EC 3.5.1.116, 3.5.3.19
   H2O + 2 H+ + (-)-Ureidoglycolate => CO2 + Glyoxylate + 2 Ammonium  (cytosol)

11. Glutamate dehydrogenase (NAD), EC 1.4.1.2, 1.4.1.3, 1.4.1.4
   L-Glutamate + H2O + NAD+ <=> 2-Oxoglutarate + 2 H+ + NADH + Ammonia  (cytosol)
   Genes: k141_3444_17

12. L-glutamate ferredoxin oxidoreductase, EC 1.4.7.1
   2-Oxoglutarate + 2 Reduced ferredoxin + L-Glutamine + 2 H+ => 2 Oxidized ferredoxin + 2 L-Glutamate  (cytosol)
   Genes: k141_2664_172

Genes: k141_2745_20, k141_1812_45, k141_2745_19, k141_3444_17, k141_2664_172, k141_2651_60, k141_858_28, k141_3421_2, k141_1855_132

Subsystem: Nitrogen metabolism